Terpenoid backbone biosynthesis in Gardnerella vaginalis ATCC 14018 = JCM 11026
Subsystem of 585528.19 (emmamglass/Gardnerella_Pangenome), a genome-scale metabolic model of Gardnerella vaginalis ATCC 14018 = JCM 11026. It holds 9 reactions and 6 genes.
The model file names no subsystems; reactions are grouped by the subsystem or pathway that their identifiers have in BiGG, VMH, KEGG or MetaCyc, so a group may be only a fragment of its pathway.
The model names genes by KEGG entries, such as tfr:BR63_04245. These are probably homologs, not this organism's own genes.

- 1-Hydroxy-2-methyl-2-butenyl 4-diphosphate + NADH + H+ => H2O + NAD + DMAPP in the cytosol. (E)-4-hydroxy-3-methylbut-2-en-1-yl diphosphate reductase (EC 1.17.1.2), encoded by tfr:BR63_04245.
- Isopentenyldiphosphate + DMAPP => PPi + H+ + Geranyldiphosphate in the cytosol. (2E,6E)-farnesyl diphosphate synthetase (EC 2.5.1.1), encoded by gvg:HMPREF0421_20604.
- Isopentenyldiphosphate + Geranyldiphosphate => Farnesyldiphosphate + PPi + H+ in the cytosol. (2E,6E)-farnesyl diphosphate synthase (EC 2.5.1.10), encoded by gvg:HMPREF0421_20604.
- Isopentenyldiphosphate + Farnesyldiphosphate => Geranylgeranyl diphosphate + PPi + H+ in the cytosol. Trans,Trans-Farnesyl-Diphosphate:Isopentenyl-Diphosphate Farnesyltranstransferase (EC 2.5.1.29), encoded by gvg:HMPREF0421_20604.
- Isopentenyldiphosphate <=> DMAPP in the cytosol. Isopentenylpyrophosphate Isomerase (EC 5.3.3.2), encoded by gvg:HMPREF0421_21151.
- NADPH + H+ + 1-Hydroxy-2-methyl-2-butenyl 4-diphosphate => H2O + NADP + Isopentenyldiphosphate in the cytosol. (E)-4-hydroxy-3-methylbut-2-en-1-yl diphosphate reductase (EC 1.17.1.2), encoded by tfr:BR63_04245.
- trans,trans,cis-Geranylgeranyl diphosphate + 7 Isopentenyldiphosphate => 7 PPi + 7 H+ + Bactoprenyl diphosphate in the cytosol. Di-Trans,Poly-Cis-Decaprenyl-Diphosphate:Isopentenyl-Diphosphate (EC 2.5.1.31), encoded by gvg:HMPREF0421_20508.
- 5-diphosphomevalonate + ATP => Isopentenyldiphosphate + ADP + Phosphate + CO2 in the cytosol. Atp:(R)-5-Diphosphomevalonate Carboxy-Lyase (Adding Atp; Isopentenyl-Diphosphate-Forming) (EC 4.1.1.33), encoded by gvg:HMPREF0421_21152.
- Mevalonic acid + 2 NAD + CoA <=> 2 NADH + 2 H+ + HMG-CoA in the cytosol. Hydroxymethylglutaryl-Coa Reductase (EC 1.1.1.88), encoded by gvg:HMPREF0421_21108.

Genes: gvg:HMPREF0421_20604, tfr:BR63_04245, gvg:HMPREF0421_20508, gvg:HMPREF0421_21152, gvg:HMPREF0421_21108, gvg:HMPREF0421_21151